Fatty acid elongation in Sinorhizobium fredii USDA 257
Subsystem of Path2Models BMID000000142285, a genome-scale metabolic model of Sinorhizobium fredii USDA 257. It holds 14 reactions and 13 genes.
The model assigns no subsystems; reactions are grouped by the KEGG pathway of their KEGG reaction, so a group may be only a fragment of its pathway. Arrows are two-way because the pipeline did not curate directions.

1. butanoyl-CoA:acetyl-CoA C-butanoyltransferase (MNXR343_i), EC 2.3.1.155, 2.3.1.16, 2.3.1.9
   CoA + 3-oxohexanoyl-CoA <=> acetyl-CoA(4-) + butanoyl-CoA  (intracellular)
   Genes: USDA257_c01480 or USDA257_c06000 or USDA257_c20120 or USDA257_c54090 or USDA257_c57130

2. (S)-hydroxyhexanoyl-CoA:NAD+ oxidoreductase (MNXR2901_i), EC 1.1.1.211, 1.1.1.35
   H(+) + NADH(2-) + 3-oxohexanoyl-CoA <=> (S)-3-hydroxyhexanoyl-CoA + NAD(+)  (intracellular)
   Genes: USDA257_c01470 or USDA257_c49920

3. (S)-Hydroxyhexanoyl-CoA hydro-lyase (MNXR1866_i), EC 4.2.1.-, 4.2.1.17, 4.2.1.74
   H2O + trans-hex-2-enoyl-CoA <=> (S)-3-hydroxyhexanoyl-CoA  (intracellular)
   Genes: USDA257_c01470 or USDA257_c15550 or USDA257_c62210

4. (S)-hydroxyoctanoyl-CoA:NAD+ oxidoreductase (MNXR2902_i), EC 1.1.1.211, 1.1.1.35
   H(+) + NADH(2-) + 3-oxooctanoyl-CoA <=> (S)-3-hydroxyoctanoyl-CoA + NAD(+)  (intracellular)
   Genes: USDA257_c01470 or USDA257_c49920

5. (S)-Hydroxyoctanoyl-CoA hydro-lyase (MNXR1867_i), EC 4.2.1.17, 4.2.1.74
   H2O + trans-oct-2-enoyl-CoA <=> (S)-3-hydroxyoctanoyl-CoA  (intracellular)
   Genes: USDA257_c01470 or USDA257_c15550 or USDA257_c62210

6. (S)-hydroxydecanoyl-CoA:NAD+ oxidoreductase (MNXR2903_i), EC 1.1.1.211, 1.1.1.35
   H(+) + NADH(2-) + 3-oxodecanoyl-CoA <=> (S)-3-hydroxydecanoyl-CoA + NAD(+)  (intracellular)
   Genes: USDA257_c01470 or USDA257_c49920

7. (S)-Hydroxydecanoyl-CoA hydro-lyase (MNXR1868_i), EC 4.2.1.17, 4.2.1.74
   H2O + trans-dec-2-enoyl-CoA <=> (S)-3-hydroxydecanoyl-CoA  (intracellular)
   Genes: USDA257_c01470 or USDA257_c15550 or USDA257_c62210

8. (S)-3-hydroxydodecanoyl-CoA:NAD+ oxidoreductase (MNXR2904_i), EC 1.1.1.211, 1.1.1.35
   H(+) + NADH(2-) + 3-oxolauroyl-CoA <=> (S)-3-hydroxylauroyl-CoA + NAD(+)  (intracellular)
   Genes: USDA257_c01470 or USDA257_c49920

9. (S)-3-Hydroxydodecanoyl-CoA hydro-lyase (MNXR1869_i), EC 4.2.1.17, 4.2.1.74
   H2O + trans-dodec-2-enoyl-CoA(4-) <=> (S)-3-hydroxylauroyl-CoA  (intracellular)
   Genes: USDA257_c01470 or USDA257_c15550 or USDA257_c62210

10. (S)-3-Hydroxytetradecanoyl-CoA:NAD+ oxidoreductase (MNXR2905_i), EC 1.1.1.211, 1.1.1.35
   H(+) + NADH(2-) + 3-oxotetradecanoyl-CoA <=> (S)-3-hydroxytetradecanoyl-CoA + NAD(+)  (intracellular)
   Genes: USDA257_c01470 or USDA257_c49920

11. (S)-3-Hydroxytetradecanoyl-CoA hydro-lyase (MNXR1870_i), EC 4.2.1.17, 4.2.1.74
   H2O + trans-tetradec-2-enoyl-CoA <=> (S)-3-hydroxytetradecanoyl-CoA  (intracellular)
   Genes: USDA257_c01470 or USDA257_c15550 or USDA257_c62210

12. (S)-3-Hydroxyhexadecanoyl-CoA:NAD+ oxidoreductase (MNXR2906_i), EC 1.1.1.211, 1.1.1.35
   H(+) + NADH(2-) + 3-oxopalmitoyl-CoA(4-) <=> NAD(+) + (S)-3-hydroxypalmitoyl-CoA  (intracellular)
   Genes: USDA257_c01470 or USDA257_c49920

13. (S)-3-Hydroxyhexadecanoyl-CoA hydro-lyase (MNXR1871_i), EC 4.2.1.17, 4.2.1.74
   H2O + (E)-hexadec-2-enoyl-CoA <=> (S)-3-hydroxypalmitoyl-CoA  (intracellular)
   Genes: USDA257_c01470 or USDA257_c15550 or USDA257_c62210

14. Palmitoyl-CoA hydrolase (MNXR1988_i), EC 3.1.2.2, 3.1.2.22
   H2O + palmitoyl-CoA <=> H(+) + palmitate + CoA  (intracellular)
   Genes: USDA257_c41690 or USDA257_c57860 or USDA257_c57440 or USDA257_c01130